Glyoxylate and dicarboxylate metabolism in an organism or community that the file does not name
Subsystem of GCF_001718855.1 (allons42/eBiota), a genome-scale metabolic model of an organism or community that the file does not name. It holds 5 reactions and 10 genes.
The model file names no subsystems; reactions are grouped by the subsystem or pathway that their identifiers have in BiGG, VMH, KEGG or MetaCyc, so a group may be only a fragment of its pathway.

reaction | equation | compartment | EC | gene rule | PMID
Formate Dehydrogenase (ferrocytochrome c6) (periplasm) | Formate [cytosol] + 2 Ferricytochrome c6 [periplasm] → CO2 [cytosol] + H+ [cytosol] + 2 Ferrocytochrome c6 [periplasm] | several | - | WP_155123286.1 | -
Glycolate oxidase | Glycolate + O2 → Glyoxylate + Hydrogen peroxide | cytosol | 1.1.3.15 | WP_060168396.1 or WP_069273958.1 or (WP_059625143.1 and WP_059716806.1 and WP_059856595.1) | -
Glyoxylate oxidase | Glyoxylate + H2O + NAD+ → 2 H+ + NADH + Oxalate | cytosol | - | WP_042586728.1 or WP_060292773.1 | -
Serine-glyoxilate aminotransferase | Glyoxylate + L-Serine ⇌ Glycine + Hydroxypyruvate | cytosol | 2.6.1.45 | WP_069271692.1 | -
Glycine oxidase | Glycine + H2O + O2 → Glyoxylate + Hydrogen peroxide + Ammonium | cytosol | 1.4.3.19, 1.4.3.3 | WP_059946580.1 | -